Cardiolipin Biosynthesis CL(a-13:0/i-14:0/i-13:0/i-22:0)[rac] (PW591803)

Organism: Bos taurus
Category: Metabolic
Propagated by homology from PW398223

Description:
Cardiolipin (CL) is an important component of the inner mitochondrial membrane where it constitutes about 20% of the total lipid composition. It is essential for the optimal function of numerous enzymes that are involved in mitochondrial energy metabolism (Wikipedia). Cardiolipin biosynthesis occurs mainly in the mitochondria, but there also exists an alternative synthesis route for CDP-diacylglycerol that takes place in the endoplasmic reticulum. This second route may supplement this pathway. All membrane-localized enzymes are coloured dark green in the image. First, dihydroxyacetone phosphate (or glycerone phosphate) from glycolysis is used by the cytosolic enzyme glycerol-3-phosphate dehydrogenase [NAD(+)] to synthesize sn-glycerol 3-phosphate. Second, the mitochondrial outer membrane enzyme glycerol-3-phosphate acyltransferase esterifies an acyl-group to the sn-1 position of sn-glycerol 3-phosphate to form 1-acyl-sn-glycerol 3-phosphate (lysophosphatidic acid or LPA). Third, the enzyme 1-acyl-sn-glycerol-3-phosphate acyltransferase converts LPA into phosphatidic acid (PA or 1,2-diacyl-sn-glycerol 3-phosphate) by esterifying an acyl-group to the sn-2 position of the glycerol backbone. PA is then transferred to the inner mitochondrial membrane to continue cardiolipin synthesis. Fourth, magnesium-dependent phosphatidate cytidylyltransferase catalyzes the conversion of PA into CDP-diacylglycerol. Fifth, CDP-diacylglycerol--glycerol-3-phosphate 3-phosphatidyltransferase synthesizes phosphatidylglycerophosphate (PGP). Sixth, phosphatidylglycerophosphatase and protein-tyrosine phosphatase dephosphorylates PGP to form phosphatidylglycerol (PG). Last, cardiolipin synthase catalyzes the synthesis of cardiolipin by transferring a phosphatidyl group from a second CDP-diacylglycerol to PG. It requires a divalent metal cation cofactor.

Proteins:
Glycerol-3-phosphate dehydrogenase [NAD(+)], cytoplasmic (GPD1, Q5EA88); Glycerol-3-phosphate dehydrogenase [NAD(+)], cytoplasmic (GPD1, Q2HJE6); Phosphatidate cytidylyltransferase 2 (CDS2, A0JNC1); CDP-diacylglycerol--glycerol-3-phosphate 3-phosphatidyltransferase, mitochondrial (PGS1, Q2KJ28); Glycerol-3-phosphate acyltransferase; 1-Acyl-sn-glycerol-3-phosphate acyltransferase epsilon; Phosphatidylglycerophosphatase and protein-tyrosine phosphatase 1; Cardiolipin synthase

Genes in the diagram:
GPAM, AGPAT4, PTPMT1, CRLS1

Metabolites:
Anteisotridecanoyl-CoA; CDP-DG(a-13:0/i-14:0); CDP-DG(i-13:0/i-22:0); Coenzyme A; Cytidine monophosphate; Cytidine triphosphate; Dihydroxyacetone phosphate; Glycerol 3-phosphate; Hydrogen Ion; Isotetradecanoyl-CoA; LysoPA(a-13:0/0:0); NAD; NADH; PA(a-13:0/i-14:0); PG(16:0/16:0); PGP(a-13:0/i-14:0); Phosphate; Pyrophosphate; Water

Reactions among these elements:
1. Dihydroxyacetone phosphate + NADH => Glycerol 3-phosphate + NAD; enzyme: Glycerol-3-phosphate dehydrogenase [NAD(+)], cytoplasmic (GPD1)
2. Anteisotridecanoyl-CoA + Glycerol 3-phosphate => Coenzyme A + LysoPA(a-13:0/0:0); enzyme: Glycerol-3-phosphate acyltransferase
3. LysoPA(a-13:0/0:0) + Isotetradecanoyl-CoA => PA(a-13:0/i-14:0) + Coenzyme A; enzyme: 1-Acyl-sn-glycerol-3-phosphate acyltransferase epsilon
4. Cytidine triphosphate + PA(a-13:0/i-14:0) => Pyrophosphate + CDP-DG(a-13:0/i-14:0); enzyme: Phosphatidate cytidylyltransferase 2
5. CDP-DG(a-13:0/i-14:0) + Glycerol 3-phosphate => PGP(a-13:0/i-14:0) + Cytidine monophosphate; enzyme: CDP-diacylglycerol--glycerol-3-phosphate 3-phosphatidyltransferase, mitochondrial